# Cardiolipin Biosynthesis CL(a-13:0/a-15:0/a-15:0/i-18:0)[rac] (PW574200)

Organism: Bos taurus
Category: Metabolic
Propagated by homology from PW365621

## Description
Cardiolipin (CL) is an important component of the inner mitochondrial membrane where it constitutes about 20% of the total lipid composition. It is essential for the optimal function of numerous enzymes that are involved in mitochondrial energy metabolism (Wikipedia). Cardiolipin biosynthesis occurs mainly in the mitochondria, but there also exists an alternative synthesis route for CDP-diacylglycerol that takes place in the endoplasmic reticulum. This second route may supplement this pathway. All membrane-localized enzymes are coloured dark green in the image. First, dihydroxyacetone phosphate (or glycerone phosphate) from glycolysis is used by the cytosolic enzyme glycerol-3-phosphate dehydrogenase [NAD(+)] to synthesize sn-glycerol 3-phosphate. Second, the mitochondrial outer membrane enzyme glycerol-3-phosphate acyltransferase esterifies an acyl-group to the sn-1 position of sn-glycerol 3-phosphate to form 1-acyl-sn-glycerol 3-phosphate (lysophosphatidic acid or LPA). Third, the enzyme 1-acyl-sn-glycerol-3-phosphate acyltransferase converts LPA into phosphatidic acid (PA or 1,2-diacyl-sn-glycerol 3-phosphate) by esterifying an acyl-group to the sn-2 position of the glycerol backbone. PA is then transferred to the inner mitochondrial membrane to continue cardiolipin synthesis. Fourth, magnesium-dependent phosphatidate cytidylyltransferase catalyzes the conversion of PA into CDP-diacylglycerol. Fifth, CDP-diacylglycerol--glycerol-3-phosphate 3-phosphatidyltransferase synthesizes phosphatidylglycerophosphate (PGP). Sixth, phosphatidylglycerophosphatase and protein-tyrosine phosphatase dephosphorylates PGP to form phosphatidylglycerol (PG). Last, cardiolipin synthase catalyzes the synthesis of cardiolipin by transferring a phosphatidyl group from a second CDP-diacylglycerol to PG. It requires a divalent metal cation cofactor.

## Reactions among these elements
1. Dihydroxyacetone phosphate + NADH => Glycerol 3-phosphate + NAD; catalyst: Glycerol-3-phosphate dehydrogenase [NAD(+)], cytoplasmic (GPD1)
2. Anteisotridecanoyl-CoA + Glycerol 3-phosphate => Coenzyme A + LysoPA(a-13:0/0:0); catalyst: Glycerol-3-phosphate acyltransferase
3. LysoPA(a-13:0/0:0) + Anteisopentadecanoyl-CoA => PA(a-13:0/a-15:0) + Coenzyme A; catalyst: 1-Acyl-sn-glycerol-3-phosphate acyltransferase epsilon
4. Cytidine triphosphate + PA(a-13:0/a-15:0) => Pyrophosphate + CDP-DG(a-13:0/a-15:0); catalyst: Phosphatidate cytidylyltransferase 2
5. CDP-DG(a-13:0/a-15:0) + Glycerol 3-phosphate => PGP(a-13:0/a-15:0) + Cytidine monophosphate; catalyst: CDP-diacylglycerol--glycerol-3-phosphate 3-phosphatidyltransferase, mitochondrial

## Proteins
Glycerol-3-phosphate dehydrogenase [NAD(+)], cytoplasmic (GPD1, Q5EA88); Glycerol-3-phosphate dehydrogenase [NAD(+)], cytoplasmic (GPD1, Q2HJE6); Phosphatidate cytidylyltransferase 2 (CDS2, A0JNC1); CDP-diacylglycerol--glycerol-3-phosphate 3-phosphatidyltransferase, mitochondrial (PGS1, Q2KJ28); Glycerol-3-phosphate acyltransferase; 1-Acyl-sn-glycerol-3-phosphate acyltransferase epsilon; Phosphatidylglycerophosphatase and protein-tyrosine phosphatase 1; Cardiolipin synthase

## Genes in the diagram
GPAM, AGPAT4, PTPMT1, CRLS1

## Metabolites
Anteisopentadecanoyl-CoA; Anteisotridecanoyl-CoA; CDP-DG(a-13:0/a-15:0); CDP-DG(a-15:0/i-18:0); Coenzyme A; Cytidine monophosphate; Cytidine triphosphate; Dihydroxyacetone phosphate; Glycerol 3-phosphate; Hydrogen Ion; LysoPA(a-13:0/0:0); NAD; NADH; PA(a-13:0/a-15:0); PG(16:0/16:0); PGP(a-13:0/a-15:0); Phosphate; Pyrophosphate; Water